Nitrogen cycle - Pseudorhodobacter turbinis
KEGG pathway pseb01310
Organism: Pseudorhodobacter turbinis (Prokaryotes > Bacteria > Alphaproteobacteria > Pseudorhodobacter)
Derived from the reference map by orthology, which does not show that the pathway is active here.
Class: Pathway map

This map is essentially the same as map00910 Nitrogen metabolism, but an emphasis here is how chemical compounds are transformed as a biogeochemical cycle and how different microorganisms are involved in specific transformation processes represented by KEGG module M numbers. They include: nitrogen fixation of converting atmospheric nitrogen to ammonia by diazotrophs, such as Rhizobium and Klebsiella, nitrification or oxidation of ammonia to nitrite and nitrate by denitrifying bacteria, such as Nitrosospira, denitrification or reduction of nitrate ultimately to molecular nitrogen by denitrifying bacteria, such as Pseudomonas, dissimilatory nitrate reduction from nitrate to ammonia by many bacteria including Enterobacteria, and annamox or anaerobic ammonium oxidation for conversion of nitrite and ammonium ion directly to molecular nitrogen by certain Planctomycetota. In the nitrogen cycle, eukaryotes are involved only in the energy-consuming assimilatory nitrate reduction. More details of organism groups responsible for each transformation step can be viewed from Taxonomy mapping.

## Denitrification, nitrate => nitrogen (module M00529, partly present)
(1) Nitrate => Nitrite. Reaction R00798. No gene is listed for this step.
(2) Nitrite => Nitric oxide. Nitric oxide + H2O + Ferricytochrome c <=> Nitrite + Ferrocytochrome c + H+ (R00783, EC 1.7.2.1). Catalysed by nitrite reductase (NO-forming) / hydroxylamine reductase: EOK75_11570. Alternatively: Nitric oxide + H2O + Oxidized azurin <=> Nitrite + Reduced azurin + H+ (R00785, EC 1.7.2.1). Catalysed by nitrite reductase (NO-forming) / hydroxylamine reductase: EOK75_11570.
(3) Nitric oxide => Nitrous oxide. 2 Nitric oxide + 2 Ferrocytochrome c + 2 H+ <=> Nitrous oxide + 2 Ferricytochrome c + H2O (R00294, EC 1.7.2.5). Catalysed by nitric oxide reductase subunit C: EOK75_11550; nitric oxide reductase subunit B: EOK75_11545.
(4) Nitrous oxide => Nitrogen. Nitrogen + 2 Ferricytochrome c + H2O <=> Nitrous oxide + 2 Ferrocytochrome c + 2 H+ (R02804, EC 1.7.2.4). Catalysed by nitrous-oxide reductase: nosZ (EOK75_06080).
